Organism: Mus musculus
Category: Metabolic

Description:
A triglyceride (TG, triacylglycerol, TAG, or triacylglyceride) is an ester derived from glycerol and three fatty acids. Triglycerides are the main constituents of body fat in humans and other animals, as well as vegetable fat. They are also present in the blood to enable the bidirectional transference of adipose fat and blood glucose from the liver, and are a major component of human skin oils (Wikipedia). De novo biosynthesis of triglycerides is also known as the phosphatidic acid pathway, and it is mainly associated with the liver and adipose tissue. All membrane-localized enzymes are coloured dark green in the image. First, dihydroxyacetone phosphate (or glycerone phosphate) from glycolysis is used by the cytosolic enzyme glycerol-3-phosphate dehydrogenase [NAD(+)] to synthesize sn-glycerol 3-phosphate. Second, the mitochondrial outer membrane enzyme glycerol-3-phosphate acyltransferase esterifies an acyl-group to the sn-1 position of sn-glycerol 3-phosphate to form 1-acyl-sn-glycerol 3-phosphate (lysophosphatidic acid or LPA). The next three steps are localized to the endoplasmic reticulum membrane. The enzyme 1-acyl-sn-glycerol-3-phosphate acyltransferase converts LPA into phosphatidic acid (1,2-diacyl-sn-glycerol 3-phosphate) by esterifying an acyl-group to the sn-2 position of the glycerol backbone. Next, magnesium-dependent phosphatidate phosphatase catalyzes the conversion of phosphatidic acid into diacylglycerol. Last, the enzyme diacylglycerol O-acyltransferase synthesizes triacylglycerol from diacylglycerol and a fatty acyl-CoA.

Reactions:
1. NADH + Dihydroxyacetone phosphate + Hydrogen Ion => NAD + Glycerol 3-phosphate; catalyst: Glycerol-3-phosphate dehydrogenase [NAD(+)], cytoplasmic (Gpd1)
2. Isoheneicosanoyl-CoA + Glycerol 3-phosphate => Coenzyme A + LPA(i-21:0/0:0); catalyst: Glycerol-3-phosphate acyltransferase 1, mitochondrial (Gpam)
3. Transport: LPA(i-21:0/0:0) [Mitochondrial Outer Membrane] => LPA(i-21:0/0:0) [Endoplasmic Reticulum Membrane]
4. LPA(i-21:0/0:0) + Isotetradecanoyl-CoA => Coenzyme A + PA(i-21:0/i-14:0); catalyst: 1-acyl-sn-glycerol-3-phosphate acyltransferase beta (Agpat2)
5. Water + PA(i-21:0/i-14:0) => DG(i-21:0/i-14:0/0:0) + Phosphate; catalyst: Phosphatidate phosphatase LPIN1 (Lpin1)
6. Isodocosanoyl-CoA + DG(i-21:0/i-14:0/0:0) => Coenzyme A + TG(i-21:0/i-14:0/i-22:0); catalyst: Diacylglycerol O-acyltransferase 1 (Dgat1)

Linked pathways:
Glycolysis via Dihydroxyacetone phosphate

Proteins:
Diacylglycerol O-acyltransferase 1 (Dgat1, Q9Z2A7); Glycerol-3-phosphate acyltransferase 1, mitochondrial (Gpam, Q61586); Phosphatidate phosphatase LPIN1 (Lpin1, Q91ZP3); 1-acyl-sn-glycerol-3-phosphate acyltransferase beta (Agpat2, Q8K3K7); Glycerol-3-phosphate dehydrogenase [NAD(+)], cytoplasmic (Gpd1, P13707)

Metabolites:
Coenzyme A; DG(i-21:0/i-14:0/0:0); Dihydroxyacetone phosphate; Glycerol 3-phosphate; Hydrogen Ion; Isodocosanoyl-CoA; Isoheneicosanoyl-CoA; Isotetradecanoyl-CoA; LPA(i-21:0/0:0); NAD; NADH; PA(i-21:0/i-14:0); Phosphate; TG(i-21:0/i-14:0/i-22:0); Water

Pathway: De Novo Triacylglycerol Biosynthesis TG(i-21:0/i-14:0/i-22:0) (SMP0104137, PW105177)